B3M02 (sirno/niche_expansion_data): Transport, Inner Membrane (part 1 of 2)
Organism: an organism or community that the file does not name
213 reactions and 160 genes.
The model file names no subsystems; reactions are grouped by the subsystem or pathway that their identifiers have in BiGG, VMH, KEGG or MetaCyc, so a group may be only a fragment of its pathway.

1. 1,2 diacylglycerol transport via flipping (periplasm to cytoplasm, n-C18:1)
   1,2-Diacyl-sn-glycerol (dioctadec-11-enoyl, n-C18:1) [periplasm] → 1,2-Diacyl-sn-glycerol (dioctadec-11-enoyl, n-C18:1) [cytosol]

2. 1,4-alpha-D-glucan transport via ABC system (periplasm)
   ATP [cytosol] + H2O [cytosol] + 1,4-alpha-D-glucan [periplasm] → 1,4-alpha-D-glucan [cytosol] + ADP [cytosol] + H+ [cytosol] + Phosphate [cytosol]
   Genes: SEED_fig_6666666_336701_peg_2449 or (SEED_fig_6666666_336701_peg_1249 and SEED_fig_6666666_336701_peg_2449)

3. 2-Acyl-sn-glycero-3-phosphatidate (n-C12:0) transporter via facilitated diffusion (periplasm)
   2-dodecanoyl-sn-glycerol 3-phosphate [periplasm] → 2-dodecanoyl-sn-glycerol 3-phosphate [cytosol]

4. 2-Acyl-sn-glycero-3-phosphatidate (n-C14:0) transporter via facilitated diffusion (periplasm)
   2-tetradecanoyl-sn-glycerol 3-phosphate [periplasm] → 2-tetradecanoyl-sn-glycerol 3-phosphate [cytosol]

5. 2-Acyl-sn-glycero-3-phosphatidate (n-C14:1) transporter via facilitated diffusion (periplasm)
   2-tetradec-7-enoyl-sn-glycerol 3-phosphate [periplasm] → 2-tetradec-7-enoyl-sn-glycerol 3-phosphate [cytosol]

6. 2-Acyl-sn-glycero-3-phosphatidate (n-C16:0) transporter via facilitated diffusion (periplasm)
   2-hexadecanoyl-sn-glycerol 3-phosphate [periplasm] → 2-hexadecanoyl-sn-glycerol 3-phosphate [cytosol]

7. 2-Acyl-sn-glycero-3-phosphatidate (n-C16:1) transporter via facilitated diffusion (periplasm)
   2-hexadec-9-enoyl-sn-glycerol 3-phosphate [periplasm] → 2-hexadec-9-enoyl-sn-glycerol 3-phosphate [cytosol]

8. 2-Acyl-sn-glycero-3-phosphatidate (n-C18:0) transporter via facilitated diffusion (periplasm)
   2-octadecanoyl-sn-glycerol 3-phosphate [periplasm] → 2-octadecanoyl-sn-glycerol 3-phosphate [cytosol]

9. 2-Acyl-sn-glycero-3-phosphatidate (n-C18:1) transporter via facilitated diffusion (periplasm)
   2-octadec-11-enoyl-sn-glycerol 3-phosphate [periplasm] → 2-octadec-11-enoyl-sn-glycerol 3-phosphate [cytosol]

10. 2-Acyl-sn-glycero-3-phosphoethanolamine (n-C12:0) transporter via facilitated diffusion (periplasm)
   2-Acyl-sn-glycero-3-phosphoethanolamine (n-C12:0) [periplasm] → 2-Acyl-sn-glycero-3-phosphoethanolamine (n-C12:0) [cytosol]

11. 2-Acyl-sn-glycero-3-phosphoethanolamine (n-C14:0) transporter via facilitated diffusion (periplasm)
   2-Acyl-sn-glycero-3-phosphoethanolamine (n-C14:0) [periplasm] → 2-Acyl-sn-glycero-3-phosphoethanolamine (n-C14:0) [cytosol]

12. 2-Acyl-sn-glycero-3-phosphoethanolamine (n-C14:1) transporter via facilitated diffusion (periplasm)
   2-Acyl-sn-glycero-3-phosphoethanolamine (n-C14:1) [periplasm] → 2-Acyl-sn-glycero-3-phosphoethanolamine (n-C14:1) [cytosol]

13. 2-Acyl-sn-glycero-3-phosphoethanolamine (n-C16:0) transporter via facilitated diffusion (periplasm)
   2-Acyl-sn-glycero-3-phosphoethanolamine (n-C16:0) [periplasm] → 2-Acyl-sn-glycero-3-phosphoethanolamine (n-C16:0) [cytosol]

14. 2-Acyl-sn-glycero-3-phosphoethanolamine (n-C16:1) transporter via facilitated diffusion (periplasm)
   2-Acyl-sn-glycero-3-phosphoethanolamine (n-C16:1) [periplasm] → 2-Acyl-sn-glycero-3-phosphoethanolamine (n-C16:1) [cytosol]

15. 2-Acyl-sn-glycero-3-phosphoethanolamine (n-C18:0) transporter via facilitated diffusion (periplasm)
   2-Acyl-sn-glycero-3-phosphoethanolamine (n-C18:0) [periplasm] → 2-Acyl-sn-glycero-3-phosphoethanolamine (n-C18:0) [cytosol]

16. 2-Acyl-sn-glycero-3-phosphoethanolamine (n-C18:1) transporter via facilitated diffusion (periplasm)
   2-Acyl-sn-glycero-3-phosphoethanolamine (n-C18:1) [periplasm] → 2-Acyl-sn-glycero-3-phosphoethanolamine (n-C18:1) [cytosol]

17. 2-Acyl-sn-glycero-3-phosphoglycerol (n-C12:0) transporter via facilitated diffusion (periplasm)
   2-Acyl-sn-glycero-3-phosphoglycerol (n-C12:0) [periplasm] → 2-Acyl-sn-glycero-3-phosphoglycerol (n-C12:0) [cytosol]

18. 2-Acyl-sn-glycero-3-phosphoglycerol (n-C14:0) transporter via facilitated diffusion (periplasm)
   2-Acyl-sn-glycero-3-phosphoglycerol (n-C14:0) [periplasm] → 2-Acyl-sn-glycero-3-phosphoglycerol (n-C14:0) [cytosol]

19. 2-Acyl-sn-glycero-3-phosphoglycerol (n-C14:1) transporter via facilitated diffusion (periplasm)
   2-Acyl-sn-glycero-3-phosphoglycerol (n-C14:1) [periplasm] → 2-Acyl-sn-glycero-3-phosphoglycerol (n-C14:1) [cytosol]

20. 2-Acyl-sn-glycero-3-phosphoglycerol (n-C16:0) transporter via facilitated diffusion (periplasm)
   2-Acyl-sn-glycero-3-phosphoglycerol (n-C16:0) [periplasm] → 2-Acyl-sn-glycero-3-phosphoglycerol (n-C16:0) [cytosol]

21. 2-Acyl-sn-glycero-3-phosphoglycerol (n-C16:1) transporter via facilitated diffusion (periplasm)
   2-Acyl-sn-glycero-3-phosphoglycerol (n-C16:1) [periplasm] → 2-Acyl-sn-glycero-3-phosphoglycerol (n-C16:1) [cytosol]

22. 2-Acyl-sn-glycero-3-phosphoglycerol (n-C18:0) transporter via facilitated diffusion (periplasm)
   2-Acyl-sn-glycero-3-phosphoglycerol (n-C18:0) [periplasm] → 2-Acyl-sn-glycero-3-phosphoglycerol (n-C18:0) [cytosol]

23. 2-Acyl-sn-glycero-3-phosphoglycerol (n-C18:1) transporter via facilitated diffusion (periplasm)
   2-Acyl-sn-glycero-3-phosphoglycerol (n-C18:1) [periplasm] → 2-Acyl-sn-glycero-3-phosphoglycerol (n-C18:1) [cytosol]

24. 2DHGLCNkt tpp
   H+ [periplasm] + 2-Dehydro-D-gluconate [periplasm] → H+ [cytosol] + 2-Dehydro-D-gluconate [cytosol]

25. 3-hydroxypropionate transport via proton symport (periplasm)
   3-Hydroxypropanoate [cytosol] + H+ [cytosol] → 3-Hydroxypropanoate [periplasm] + H+ [periplasm]

26. H+/Isovalerate symport (periplasm)
   H+ [periplasm] + 3-Methylbutanoic acid [periplasm] → H+ [cytosol] + 3-Methylbutanoic acid [cytosol]
   Genes: SEED_fig_6666666_336701_peg_3256

27. Na+/Isovalerate symport (periplasm)
   Sodium [periplasm] + 3-Methylbutanoic acid [periplasm] → Sodium [cytosol] + 3-Methylbutanoic acid [cytosol]
   Genes: SEED_fig_6666666_336701_peg_3256

28. 4 hydroxyphenylacetate transport in via proton symport periplasm
   H+ [periplasm] + 4-Hydroxyphenylacetate [periplasm] → H+ [cytosol] + 4-Hydroxyphenylacetate [cytosol]
   Genes: SEED_fig_6666666_336701_peg_1696

29. Acetoacetate transport via proton symport  (periplasm)
   Acetoacetate [periplasm] + H+ [periplasm] ⇌ Acetoacetate [cytosol] + H+ [cytosol]

30. Acetaldehyde reversible transport (periplasm)
   Acetaldehyde [periplasm] ⇌ Acetaldehyde [cytosol]
   Genes: none (spontaneous)

31. N-Acetyl-D-glucosamine transport via PEP:Pyr PTS  (periplasm)
   Phosphoenolpyruvate [cytosol] + N-Acetyl-D-glucosamine [periplasm] → N-Acetyl-D-glucosamine 6-phosphate [cytosol] + Pyruvate [cytosol]
   Genes: (SEED_fig_6666666_336701_peg_3130 and SEED_fig_6666666_336701_peg_3131) or (SEED_fig_6666666_336701_peg_3130 and SEED_fig_6666666_336701_peg_3260) or (SEED_fig_6666666_336701_peg_2811 and SEED_fig_6666666_336701_peg_3130 and SEED_fig_6666666_336701_peg_3132) or (SEED_fig_6666666_336701_peg_2811 and SEED_fig_6666666_336701_peg_3130 and SEED_fig_6666666_336701_peg_3131 and SEED_fig_6666666_336701_peg_3132)

32. Pyruvate reversible transport via proton symport (periplasm)
   H+ [periplasm] + Pyruvate [periplasm] ⇌ H+ [cytosol] + Pyruvate [cytosol]
   Genes: SEED_fig_6666666_336701_peg_3256

33. N-acetyl-D-mannosamine transport via PTS  (periplasm)
   Phosphoenolpyruvate [cytosol] + N-Acetyl-D-mannosamine [periplasm] → N-Acetyl-D-mannosamine 6-phosphate [cytosol] + Pyruvate [cytosol]
   Genes: SEED_fig_6666666_336701_peg_3130 or (SEED_fig_6666666_336701_peg_3130 and SEED_fig_6666666_336701_peg_3131)

34. N-acetylmuramate transport via PEP:Pyr PTS (periplasm)
   Phosphoenolpyruvate [cytosol] + N-Acetylmuramate [periplasm] → N-acetylmuramate 6-phosphate [cytosol] + Pyruvate [cytosol]
   Genes: SEED_fig_6666666_336701_peg_3130 and SEED_fig_6666666_336701_peg_3131 and SEED_fig_6666666_336701_peg_3132

35. O-Acetyl-L-serine export via facilitated transport
   O-Acetyl-L-serine [cytosol] → O-Acetyl-L-serine [periplasm]
   Genes: SEED_fig_6666666_336701_peg_2015 or SEED_fig_6666666_336701_peg_2914

36. Acetate reversible transport via proton symport (periplasm)
   Acetate [periplasm] + H+ [periplasm] ⇌ Acetate [cytosol] + H+ [cytosol]
   Genes: SEED_fig_6666666_336701_peg_3256

37. Na+/Acetate symport (periplasm)
   Acetate [periplasm] + Sodium [periplasm] ⇌ Acetate [cytosol] + Sodium [cytosol]
   Genes: SEED_fig_6666666_336701_peg_3256

38. Adenine transport via proton symport (reversible) (periplasm)
   Adenine [periplasm] + H+ [periplasm] ⇌ Adenine [cytosol] + H+ [cytosol]
   Genes: SEED_fig_6666666_336701_peg_3053

39. L-alanine transport via ABC system (periplasm)
   ATP [cytosol] + H2O [cytosol] + L-Alanine [periplasm] → ADP [cytosol] + L-Alanine [cytosol] + H+ [cytosol] + Phosphate [cytosol]
   Genes: SEED_fig_6666666_336701_peg_1641 or (SEED_fig_6666666_336701_peg_1151 and SEED_fig_6666666_336701_peg_1641)

40. D-alanyl-D-alanine (DalaDala) transport via ABC system (periplasm)
   ATP [cytosol] + H2O [cytosol] + D-Alanyl-D-alanine [periplasm] → ADP [cytosol] + D-Alanyl-D-alanine [cytosol] + H+ [cytosol] + Phosphate [cytosol]
   Genes: (SEED_fig_6666666_336701_peg_1187 and SEED_fig_6666666_336701_peg_1190 and SEED_fig_6666666_336701_peg_1191) or (SEED_fig_6666666_336701_peg_1187 and SEED_fig_6666666_336701_peg_1191 and SEED_fig_6666666_336701_peg_507) or (SEED_fig_6666666_336701_peg_1187 and SEED_fig_6666666_336701_peg_1189 and SEED_fig_6666666_336701_peg_1191 and SEED_fig_6666666_336701_peg_507) or (SEED_fig_6666666_336701_peg_1187 and SEED_fig_6666666_336701_peg_1191 and SEED_fig_6666666_336701_peg_507 and SEED_fig_6666666_336701_peg_508)

41. L-alanine transport in via sodium symport (periplasm)
   L-Alanine [periplasm] + Sodium [periplasm] → L-Alanine [cytosol] + Sodium [cytosol]
   Genes: SEED_fig_6666666_336701_peg_712

42. Allantoin transport in via proton symport (periplasm)
   Allantoin [periplasm] + H+ [periplasm] ⇌ Allantoin [cytosol] + H+ [cytosol]
   Genes: SEED_fig_6666666_336701_peg_1578

43. L-arabinose transport via proton antiport (periplasm)
   L-Arabinose [cytosol] + H+ [periplasm] → H+ [cytosol] + L-Arabinose [periplasm]
   Genes: SEED_fig_6666666_336701_peg_1501

44. Arbutin transport via PEP:Pyr PTS (periplasm)
   Phosphoenolpyruvate [cytosol] + Arbutin [periplasm] → Arbutin 6-phosphate [cytosol] + Pyruvate [cytosol]
   Genes: (SEED_fig_6666666_336701_peg_3130 and SEED_fig_6666666_336701_peg_3131) or (SEED_fig_6666666_336701_peg_3088 and SEED_fig_6666666_336701_peg_3130 and SEED_fig_6666666_336701_peg_3131)

45. L-ascorbate transport via PEP:Pyr PTS (periplasm)
   Phosphoenolpyruvate [cytosol] + L-Ascorbate [periplasm] → L-ascorbate-6-phosphate [cytosol] + Pyruvate [cytosol]
   Genes: SEED_fig_6666666_336701_peg_3130 and SEED_fig_6666666_336701_peg_3131

46. Arsenite transporter via sodium antiport (periplasm)
   Arsenite [cytosol] + Sodium [periplasm] → Sodium [cytosol] + Arsenite [periplasm]
   Genes: SEED_fig_6666666_336701_peg_3266

47. L-aspartate transport via ABC system (periplasm), EC 3.6.3.21
   ATP [cytosol] + H2O [cytosol] + L-Aspartate [periplasm] → ADP [cytosol] + L-Aspartate [cytosol] + H+ [cytosol] + Phosphate [cytosol]
   Genes: SEED_fig_6666666_336701_peg_1362 or SEED_fig_6666666_336701_peg_1479 or (SEED_fig_6666666_336701_peg_1853 and SEED_fig_6666666_336701_peg_1854 and SEED_fig_6666666_336701_peg_1855 and SEED_fig_6666666_336701_peg_1856)

48. L-aspartate transport in via proton symport (periplasm)
   L-Aspartate [periplasm] + H+ [periplasm] → L-Aspartate [cytosol] + H+ [cytosol]
   Genes: SEED_fig_6666666_336701_peg_2754

49. Bicarbonate transport via ABC system (periplasm)
   ATP [cytosol] + H2O [cytosol] + Bicarbonate [periplasm] → ADP [cytosol] + H+ [cytosol] + Bicarbonate [cytosol] + Phosphate [cytosol]
   Genes: SEED_fig_6666666_336701_peg_1097 and SEED_fig_6666666_336701_peg_1098

50. Butyrate transport via proton symport, reversible (periplasm)
   Butyrate (n-C4:0) [periplasm] + H+ [periplasm] ⇌ Butyrate (n-C4:0) [cytosol] + H+ [cytosol]
   Genes: SEED_fig_6666666_336701_peg_3256

51. Butyrate transport via sodium symport (periplasm)
   Butyrate (n-C4:0) [periplasm] + Sodium [periplasm] → Butyrate (n-C4:0) [cytosol] + Sodium [cytosol]
   Genes: SEED_fig_6666666_336701_peg_3256

52. Catechol transport via diffusion   periplasm
   Catechol [periplasm] ⇌ Catechol [cytosol]

53. Cellobiose transport via PEPPyr PTS
   Phosphoenolpyruvate [cytosol] + Cellobiose [extracellular space] → Pyruvate [cytosol] + 6pgg c [cytosol]
   Genes: (SEED_fig_6666666_336701_peg_1155 and SEED_fig_6666666_336701_peg_3085 and SEED_fig_6666666_336701_peg_310) or (SEED_fig_6666666_336701_peg_1155 and SEED_fig_6666666_336701_peg_3086 and SEED_fig_6666666_336701_peg_310) or (SEED_fig_6666666_336701_peg_1155 and SEED_fig_6666666_336701_peg_3085 and SEED_fig_6666666_336701_peg_3086 and SEED_fig_6666666_336701_peg_310)

54. L-Cysteinylglycine (Cys-Gly) transport via ABC system (periplasm)
   ATP [cytosol] + H2O [cytosol] + Cys-Gly [periplasm] → ADP [cytosol] + Cys-Gly [cytosol] + H+ [cytosol] + Phosphate [cytosol]
   Genes: (SEED_fig_6666666_336701_peg_1187 and SEED_fig_6666666_336701_peg_1190 and SEED_fig_6666666_336701_peg_1191) or (SEED_fig_6666666_336701_peg_1187 and SEED_fig_6666666_336701_peg_1191 and SEED_fig_6666666_336701_peg_507) or (SEED_fig_6666666_336701_peg_1187 and SEED_fig_6666666_336701_peg_1189 and SEED_fig_6666666_336701_peg_1191 and SEED_fig_6666666_336701_peg_507) or (SEED_fig_6666666_336701_peg_1187 and SEED_fig_6666666_336701_peg_1191 and SEED_fig_6666666_336701_peg_507 and SEED_fig_6666666_336701_peg_508)

55. Choline transport via proton symport (periplasm)
   Choline [periplasm] + H+ [periplasm] → Choline [cytosol] + H+ [cytosol]
   Genes: SEED_fig_6666666_336701_peg_2995

56. Chitobiose transport via PEP:Pyr PTS (periplasm)
   Phosphoenolpyruvate [cytosol] + N,N'-diacetylchitobiose [periplasm] → Diacetylchitobiose-6-phosphate [cytosol] + Pyruvate [cytosol]
   Genes: SEED_fig_6666666_336701_peg_3131

57. CO2 transporter via diffusion (periplasm)
   CO2 [periplasm] ⇌ CO2 [cytosol]
   Genes: none (spontaneous)

58. P-cresol transport out via proton antiport (periplasm)
   P-Cresol [cytosol] + H+ [periplasm] → H+ [cytosol] + P-Cresol [periplasm]

59. L-carnitine transport via ABC system (periplasm)
   ATP [cytosol] + H2O [cytosol] + L-Carnitine [periplasm] → ADP [cytosol] + L-Carnitine [cytosol] + H+ [cytosol] + Phosphate [cytosol]
   Genes: SEED_fig_6666666_336701_peg_2771 or (SEED_fig_6666666_336701_peg_1508 and SEED_fig_6666666_336701_peg_2771) or (SEED_fig_6666666_336701_peg_2771 and SEED_fig_6666666_336701_peg_2772)

60. L-carnitine outward transport (H+ antiport)
   L-Carnitine [periplasm] + H+ [periplasm] ⇌ L-Carnitine [cytosol] + H+ [cytosol]

61. D-carnitine transport via ABC system (periplasm)
   ATP [cytosol] + H2O [cytosol] + D-Carnitine [periplasm] → ADP [cytosol] + D-Carnitine [cytosol] + H+ [cytosol] + Phosphate [cytosol]
   Genes: SEED_fig_6666666_336701_peg_2771 or (SEED_fig_6666666_336701_peg_1508 and SEED_fig_6666666_336701_peg_2771) or (SEED_fig_6666666_336701_peg_2771 and SEED_fig_6666666_336701_peg_2772)

62. D-carnitine outward transport (H+ antiport)
   D-Carnitine [periplasm] + H+ [periplasm] ⇌ D-Carnitine [cytosol] + H+ [cytosol]

63. Carnitine/butyrobetaine antiporter (periplasm)
   Gamma-butyrobetaine [cytosol] + L-Carnitine [periplasm] → L-Carnitine [cytosol] + Gamma-butyrobetaine [periplasm]

64. Cytosine transport in via proton symport (periplasm)
   Cytosine [periplasm] + H+ [periplasm] → Cytosine [cytosol] + H+ [cytosol]
   Genes: SEED_fig_6666666_336701_peg_3082

65. Copper transport via ABC system (periplasm), EC 3.6.3.4
   ATP [cytosol] + H2O [cytosol] + Cu2+ [periplasm] → ADP [cytosol] + Cu2+ [cytosol] + H+ [cytosol] + Phosphate [cytosol]
   Genes: SEED_fig_6666666_336701_peg_25 and SEED_fig_6666666_336701_peg_2791

66. Cyanate transport via proton symport (periplasm)
   Cyanate [periplasm] + H+ [periplasm] → Cyanate [cytosol] + H+ [cytosol]
   Genes: SEED_fig_6666666_336701_peg_3007

67. D-alanine transport in via proton symport (periplasm)
   D-Alanine [periplasm] + H+ [periplasm] → D-Alanine [cytosol] + H+ [cytosol]

68. Deoxy D ribose transport via proton symport periplasm
   H+ [periplasm] + Deoxyribose [periplasm] ⇌ H+ [cytosol] + Deoxyribose [cytosol]

69. Ethanol reversible transport via diffusion (periplasm)
   Ethanol [periplasm] ⇌ Ethanol [cytosol]
   Genes: none (spontaneous)

70. Formaldehyde transport via diffusion (periplasm)
   Formaldehyde [periplasm] ⇌ Formaldehyde [cytosol]
   Genes: none (spontaneous)

71. Iron (III) transport via ABC system (GTP) (periplasm)
   GTP [cytosol] + H2O [cytosol] + Fe3+ [periplasm] → Fe3+ [cytosol] + GDP [cytosol] + H+ [cytosol] + Phosphate [cytosol]
   Genes: SEED_fig_6666666_336701_peg_1263

72. Enterochelin transport2 via ABC system periplasm
   ATP [cytosol] + Enterochelin [cytosol] + H2O [cytosol] → ADP [cytosol] + H+ [cytosol] + Phosphate [cytosol] + Enterochelin [periplasm]
   Genes: SEED_fig_6666666_336701_peg_3339

73. Fructose transport via PEP:Pyr PTS (f6p generating) (periplasm)
   Phosphoenolpyruvate [cytosol] + D-Fructose [periplasm] → D-Fructose 6-phosphate [cytosol] + Pyruvate [cytosol]
   Genes: SEED_fig_6666666_336701_peg_3130 or (SEED_fig_6666666_336701_peg_3130 and SEED_fig_6666666_336701_peg_3131)

74. D-fructose transport via PEP:Pyr PTS (periplasm)
   Phosphoenolpyruvate [cytosol] + D-Fructose [periplasm] → D-Fructose 1-phosphate [cytosol] + Pyruvate [cytosol]
   Genes: (SEED_fig_6666666_336701_peg_3130 and SEED_fig_6666666_336701_peg_3131 and SEED_fig_6666666_336701_peg_667) or (SEED_fig_6666666_336701_peg_3130 and SEED_fig_6666666_336701_peg_665 and SEED_fig_6666666_336701_peg_667) or (SEED_fig_6666666_336701_peg_3130 and SEED_fig_6666666_336701_peg_3131 and SEED_fig_6666666_336701_peg_665 and SEED_fig_6666666_336701_peg_667)

75. Sn-glycerol-3-phosphocholine transport via ABC system (periplasm)
   ATP [cytosol] + H2O [cytosol] + Sn-Glycero-3-phosphocholine [periplasm] → ADP [cytosol] + Sn-Glycero-3-phosphocholine [cytosol] + H+ [cytosol] + Phosphate [cytosol]
   Genes: SEED_fig_6666666_336701_peg_1748 or SEED_fig_6666666_336701_peg_2449 or (SEED_fig_6666666_336701_peg_1248 and SEED_fig_6666666_336701_peg_1250)

76. Sn-glycerol-3-phosphoethanolamine transport via ABC system (periplasm)
   ATP [cytosol] + H2O [cytosol] + Sn-Glycero-3-phosphoethanolamine [periplasm] → ADP [cytosol] + Sn-Glycero-3-phosphoethanolamine [cytosol] + H+ [cytosol] + Phosphate [cytosol]
   Genes: SEED_fig_6666666_336701_peg_1748 or SEED_fig_6666666_336701_peg_2449 or (SEED_fig_6666666_336701_peg_1248 and SEED_fig_6666666_336701_peg_1250)

77. Sn-glycerol-3-phosphoglycerol transport via ABC system (periplasm)
   ATP [cytosol] + H2O [cytosol] + Glycerophosphoglycerol [periplasm] → ADP [cytosol] + Glycerophosphoglycerol [cytosol] + H+ [cytosol] + Phosphate [cytosol]
   Genes: SEED_fig_6666666_336701_peg_1748 or SEED_fig_6666666_336701_peg_2449 or (SEED_fig_6666666_336701_peg_1248 and SEED_fig_6666666_336701_peg_1250)

78. Sn-glycerol-3-phosphoethanolamine transport via ABC system (periplasm)
   ATP [cytosol] + H2O [cytosol] + Sn-Glycero-3-phospho-1-inositol [periplasm] → ADP [cytosol] + Sn-Glycero-3-phospho-1-inositol [cytosol] + H+ [cytosol] + Phosphate [cytosol]
   Genes: SEED_fig_6666666_336701_peg_1748 or SEED_fig_6666666_336701_peg_2449 or (SEED_fig_6666666_336701_peg_1248 and SEED_fig_6666666_336701_peg_1250)

79. Sn-glycerol-3-phosphoserine transport via ABC system (periplasm)
   ATP [cytosol] + H2O [cytosol] + Glycerophosphoserine [periplasm] → ADP [cytosol] + Glycerophosphoserine [cytosol] + H+ [cytosol] + Phosphate [cytosol]
   Genes: SEED_fig_6666666_336701_peg_1748 or SEED_fig_6666666_336701_peg_2449 or (SEED_fig_6666666_336701_peg_1248 and SEED_fig_6666666_336701_peg_1250)

80. D-galactose transport via ABC system (periplasm), EC 3.6.3.17
   ATP [cytosol] + H2O [cytosol] + D-Galactose [periplasm] → ADP [cytosol] + D-Galactose [cytosol] + H+ [cytosol] + Phosphate [cytosol]
   Genes: SEED_fig_6666666_336701_peg_2817 or (SEED_fig_6666666_336701_peg_1574 and SEED_fig_6666666_336701_peg_2817) or (SEED_fig_6666666_336701_peg_1767 and SEED_fig_6666666_336701_peg_2817)

81. Galactitol transport via PEP:Pyr PTS (periplasm)
   Phosphoenolpyruvate [cytosol] + Galactitol [periplasm] → Galactitol 1-phosphate [cytosol] + Pyruvate [cytosol]
   Genes: SEED_fig_6666666_336701_peg_3130 and SEED_fig_6666666_336701_peg_3131

82. D-glucosamine transport via PEP:Pyr PTS (periplasm)
   Phosphoenolpyruvate [cytosol] + D-Glucosamine [periplasm] → D-Glucosamine 6-phosphate [cytosol] + Pyruvate [cytosol]
   Genes: SEED_fig_6666666_336701_peg_3130 or (SEED_fig_6666666_336701_peg_3130 and SEED_fig_6666666_336701_peg_3131)

83. D-glucose transport via ABC system (periplasm), EC 3.6.3.17
   ATP [cytosol] + H2O [cytosol] + D-Glucose [periplasm] → ADP [cytosol] + D-Glucose [cytosol] + H+ [cytosol] + Phosphate [cytosol]
   Genes: SEED_fig_6666666_336701_peg_2817 or (SEED_fig_6666666_336701_peg_1574 and SEED_fig_6666666_336701_peg_2817) or (SEED_fig_6666666_336701_peg_1767 and SEED_fig_6666666_336701_peg_2817) or (SEED_fig_6666666_336701_peg_1250 and SEED_fig_6666666_336701_peg_2451 and SEED_fig_6666666_336701_peg_2822)

84. D-gluconate transport via proton symport, reversible (periplasm)
   D-Gluconate [periplasm] + H+ [periplasm] ⇌ D-Gluconate [cytosol] + H+ [cytosol]
   Genes: SEED_fig_6666666_336701_peg_2182

85. D-glucose transport via PEP:Pyr PTS (periplasm)
   Phosphoenolpyruvate [cytosol] + D-Glucose [periplasm] → D-Glucose 6-phosphate [cytosol] + Pyruvate [cytosol]
   Genes: SEED_fig_6666666_336701_peg_3130 or (SEED_fig_6666666_336701_peg_3130 and SEED_fig_6666666_336701_peg_3131) or (SEED_fig_6666666_336701_peg_3130 and SEED_fig_6666666_336701_peg_3132) or (SEED_fig_6666666_336701_peg_2811 and SEED_fig_6666666_336701_peg_3130 and SEED_fig_6666666_336701_peg_3132) or (SEED_fig_6666666_336701_peg_3130 and SEED_fig_6666666_336701_peg_3131 and SEED_fig_6666666_336701_peg_3132) or (SEED_fig_6666666_336701_peg_2811 and SEED_fig_6666666_336701_peg_3130 and SEED_fig_6666666_336701_peg_3131 and SEED_fig_6666666_336701_peg_3132)

86. L-glutamine transport via ABC system (periplasm), EC 3.6.3.21
   ATP [cytosol] + H2O [cytosol] + L-Glutamine [periplasm] → ADP [cytosol] + L-Glutamine [cytosol] + H+ [cytosol] + Phosphate [cytosol]
   Genes: (SEED_fig_6666666_336701_peg_1151 and SEED_fig_6666666_336701_peg_1641) or (SEED_fig_6666666_336701_peg_1345 and SEED_fig_6666666_336701_peg_1480) or (SEED_fig_6666666_336701_peg_1480 and SEED_fig_6666666_336701_peg_1481 and SEED_fig_6666666_336701_peg_1705)

87. L-glutamate transport via ABC system (periplasm), EC 3.6.3.21
   ATP [cytosol] + H2O [cytosol] + L-Glutamate [periplasm] → ADP [cytosol] + L-Glutamate [cytosol] + H+ [cytosol] + Phosphate [cytosol]
   Genes: SEED_fig_6666666_336701_peg_1362 or SEED_fig_6666666_336701_peg_1479 or (SEED_fig_6666666_336701_peg_1853 and SEED_fig_6666666_336701_peg_1854 and SEED_fig_6666666_336701_peg_1855 and SEED_fig_6666666_336701_peg_1856)

88. L-glutamate transport via proton symport, reversible (periplasm)
   L-Glutamate [periplasm] + H+ [periplasm] ⇌ L-Glutamate [cytosol] + H+ [cytosol]
   Genes: SEED_fig_6666666_336701_peg_2754 or (SEED_fig_6666666_336701_peg_3200 and SEED_fig_6666666_336701_peg_3201)

89. Glyceraldehyde facilitated diffusion (periplasm)
   D-Glyceraldehyde [periplasm] ⇌ D-Glyceraldehyde [cytosol]
   Genes: SEED_fig_6666666_336701_peg_1256

90. Glycine betaine transport via ABC system (periplasm)
   ATP [cytosol] + H2O [cytosol] + Glycine betaine [periplasm] → ADP [cytosol] + Glycine betaine [cytosol] + H+ [cytosol] + Phosphate [cytosol]
   Genes: SEED_fig_6666666_336701_peg_621

91. Sn-Glycerol 2-phosphate transport via ABC system (periplasm)
   ATP [cytosol] + H2O [cytosol] + Glycerol 2-phosphate [periplasm] → ADP [cytosol] + Glycerol 2-phosphate [cytosol] + H+ [cytosol] + Phosphate [cytosol]
   Genes: SEED_fig_6666666_336701_peg_1748 or SEED_fig_6666666_336701_peg_2449

92. Sn-Glycerol 3-phosphate transport via ABC system (periplasm), EC 3.6.3.20
   ATP [cytosol] + H2O [cytosol] + Glycerol 3-phosphate [periplasm] → ADP [cytosol] + Glycerol 3-phosphate [cytosol] + H+ [cytosol] + Phosphate [cytosol]
   Genes: SEED_fig_6666666_336701_peg_1748 or SEED_fig_6666666_336701_peg_2449 or (SEED_fig_6666666_336701_peg_1248 and SEED_fig_6666666_336701_peg_1250)

93. Glycerol transport via channel (periplasm)
   Glycerol [cytosol] ⇌ Glycerol [periplasm]
   Genes: SEED_fig_6666666_336701_peg_1256 (can also be spontaneous)

94. Glycine transport in via sodium symport (periplasm)
   Glycine [periplasm] + Sodium [periplasm] → Glycine [cytosol] + Sodium [cytosol]
   Genes: SEED_fig_6666666_336701_peg_712

95. Guanine transport via diffusion (periplasm)
   Guanine [periplasm] ⇌ Guanine [cytosol]
   Genes: SEED_fig_6666666_336701_peg_1577

96. H2O transport via diffusion (periplasm)
   H2O [periplasm] ⇌ H2O [cytosol]
   Genes: none (spontaneous)

97. H2s transport (periplasm)
   Hydrogen sulfide [cytosol] → Hydrogen sulfide [periplasm]
   Genes: none (spontaneous)

98. Hydrogen transport diffusion (periplasm)
   H2 [periplasm] ⇌ H2 [cytosol]
   Genes: none (spontaneous)

99. L-histidine transport via ABC system (periplasm), EC 3.6.3.21
   ATP [cytosol] + H2O [cytosol] + L-Histidine [periplasm] → ADP [cytosol] + H+ [cytosol] + L-Histidine [cytosol] + Phosphate [cytosol]
   Genes: (SEED_fig_6666666_336701_peg_1151 and SEED_fig_6666666_336701_peg_1641) or (SEED_fig_6666666_336701_peg_1345 and SEED_fig_6666666_336701_peg_1480) or (SEED_fig_6666666_336701_peg_1684 and SEED_fig_6666666_336701_peg_2174 and SEED_fig_6666666_336701_peg_2351) or (SEED_fig_6666666_336701_peg_1684 and SEED_fig_6666666_336701_peg_2176 and SEED_fig_6666666_336701_peg_2349) or (SEED_fig_6666666_336701_peg_1684 and SEED_fig_6666666_336701_peg_2349 and SEED_fig_6666666_336701_peg_2351) or (SEED_fig_6666666_336701_peg_2174 and SEED_fig_6666666_336701_peg_2349 and SEED_fig_6666666_336701_peg_2351) or (SEED_fig_6666666_336701_peg_1684 and SEED_fig_6666666_336701_peg_2174 and SEED_fig_6666666_336701_peg_2349 and SEED_fig_6666666_336701_peg_2351) or (SEED_fig_6666666_336701_peg_1853 and SEED_fig_6666666_336701_peg_1854 and SEED_fig_6666666_336701_peg_1855 and SEED_fig_6666666_336701_peg_1856)

100. L-homoserineserine efflux via proton symport
   L-Homoserine [cytosol] + H+ [periplasm] → H+ [cytosol] + L-Homoserine [periplasm]
   Genes: SEED_fig_6666666_336701_peg_2156 or SEED_fig_6666666_336701_peg_3009

101. L-isoleucine transport via ABC system (periplasm)
   ATP [cytosol] + H2O [cytosol] + L-Isoleucine [periplasm] → ADP [cytosol] + H+ [cytosol] + L-Isoleucine [cytosol] + Phosphate [cytosol]
   Genes: SEED_fig_6666666_336701_peg_1641 or (SEED_fig_6666666_336701_peg_1853 and SEED_fig_6666666_336701_peg_1854 and SEED_fig_6666666_336701_peg_1855 and SEED_fig_6666666_336701_peg_1856)

102. Indole transport via proton symport, irreversible (periplasm)
   H+ [cytosol] + Indole [cytosol] → H+ [periplasm] + Indole [periplasm]
   Genes: SEED_fig_6666666_336701_peg_2120 or (SEED_fig_6666666_336701_peg_2081 and SEED_fig_6666666_336701_peg_2120) or (SEED_fig_6666666_336701_peg_2120 and SEED_fig_6666666_336701_peg_2121) or (SEED_fig_6666666_336701_peg_2081 and SEED_fig_6666666_336701_peg_2120 and SEED_fig_6666666_336701_peg_2121)

103. Na+/myo-inositol symporter (periplasm)
   Myo-Inositol [periplasm] + Sodium [periplasm] → Myo-Inositol [cytosol] + Sodium [cytosol]
   Genes: SEED_fig_6666666_336701_peg_1391

104. KDO(2)-lipid IV A transport via ABC system (periplasm)
   ATP [cytosol] + H2O [cytosol] + KDO(2)-lipid IV(A) [cytosol] → ADP [cytosol] + H+ [cytosol] + Phosphate [cytosol] + KDO(2)-lipid IV(A) [periplasm]
   Genes: SEED_fig_6666666_336701_peg_2217 or SEED_fig_6666666_336701_peg_2303

105. L-alanyl-D-glutamate transport in via proton symport (periplasm)
   L-alanine-D-glutamate [periplasm] + H+ [periplasm] → L-alanine-D-glutamate [cytosol] + H+ [cytosol]

106. Lactose transport via proton aniport (periplasm)
   Lactose [cytosol] + H+ [periplasm] → H+ [cytosol] + Lactose [periplasm]
   Genes: SEED_fig_6666666_336701_peg_1501

107. L-cysteate transport via ABC system (periplasm)
   ATP [cytosol] + H2O [cytosol] + L-Cysteate [periplasm] → ADP [cytosol] + H+ [cytosol] + Phosphate [cytosol] + L-Cysteate [cytosol]
   Genes: SEED_fig_6666666_336701_peg_693

108. L-leucine transport via ABC system (periplasm)
   ATP [cytosol] + H2O [cytosol] + L-Leucine [periplasm] → ADP [cytosol] + H+ [cytosol] + L-Leucine [cytosol] + Phosphate [cytosol]
   Genes: SEED_fig_6666666_336701_peg_1641 or (SEED_fig_6666666_336701_peg_1151 and SEED_fig_6666666_336701_peg_1641) or (SEED_fig_6666666_336701_peg_1853 and SEED_fig_6666666_336701_peg_1854 and SEED_fig_6666666_336701_peg_1855 and SEED_fig_6666666_336701_peg_1856)

109. Maltose transport via ABC system (periplasm), EC 3.6.3.19
   ATP [cytosol] + H2O [cytosol] + Maltose [periplasm] → ADP [cytosol] + H+ [cytosol] + Maltose [cytosol] + Phosphate [cytosol]
   Genes: SEED_fig_6666666_336701_peg_2449 or (SEED_fig_6666666_336701_peg_1249 and SEED_fig_6666666_336701_peg_2449)

110. Maltohexaose transport via ABC system (periplasm)
   ATP [cytosol] + H2O [cytosol] + Maltohexaose [periplasm] → ADP [cytosol] + H+ [cytosol] + Maltohexaose [cytosol] + Phosphate [cytosol]
   Genes: SEED_fig_6666666_336701_peg_2449 or (SEED_fig_6666666_336701_peg_1249 and SEED_fig_6666666_336701_peg_2449)

111. Maltose transport via PEP:Pyr PTS (periplasm)
   Phosphoenolpyruvate [cytosol] + Maltose [periplasm] → Maltose 6'-phosphate [cytosol] + Pyruvate [cytosol]
   Genes: (SEED_fig_6666666_336701_peg_3130 and SEED_fig_6666666_336701_peg_3132) or (SEED_fig_6666666_336701_peg_3130 and SEED_fig_6666666_336701_peg_3131 and SEED_fig_6666666_336701_peg_3132)

112. 2-O-alpha-mannosyl-D-glycerate transport via PEP:Pyr PTS (periplasm)
   Phosphoenolpyruvate [cytosol] + 2(alpha-D-Mannosyl)-D-glycerate [periplasm] → 2(alpha-D-Mannosyl-6-phosphate)-D-glycerate [cytosol] + Pyruvate [cytosol]
   Genes: (SEED_fig_6666666_336701_peg_3130 and SEED_fig_6666666_336701_peg_3131) or (SEED_fig_6666666_336701_peg_1697 and SEED_fig_6666666_336701_peg_3130 and SEED_fig_6666666_336701_peg_3131)

113. D-mannose transport via PEP:Pyr PTS (periplasm)
   Phosphoenolpyruvate [cytosol] + D-Mannose [periplasm] → D-Mannose 6-phosphate [cytosol] + Pyruvate [cytosol]
   Genes: SEED_fig_6666666_336701_peg_3130 or (SEED_fig_6666666_336701_peg_3130 and SEED_fig_6666666_336701_peg_3131)

114. Melibiose transport in via antiport (periplasm)
   Melibiose [cytosol] + H+ [periplasm] → H+ [cytosol] + Melibiose [periplasm]
   Genes: SEED_fig_6666666_336701_peg_1501

115. L-methionine transport via ABC system (periplasm)
   ATP [cytosol] + H2O [cytosol] + L-Methionine [periplasm] → ADP [cytosol] + H+ [cytosol] + L-Methionine [cytosol] + Phosphate [cytosol]
   Genes: (SEED_fig_6666666_336701_peg_1053 and SEED_fig_6666666_336701_peg_1055) or (SEED_fig_6666666_336701_peg_1054 and SEED_fig_6666666_336701_peg_1055) or (SEED_fig_6666666_336701_peg_1053 and SEED_fig_6666666_336701_peg_1054 and SEED_fig_6666666_336701_peg_1055) or (SEED_fig_6666666_336701_peg_1853 and SEED_fig_6666666_336701_peg_1854 and SEED_fig_6666666_336701_peg_1855 and SEED_fig_6666666_336701_peg_1856)

116. Mannitol transport via PEP:Pyr PTS (periplasm)
   Phosphoenolpyruvate [cytosol] + D-Mannitol [periplasm] → D-Mannitol 1-phosphate [cytosol] + Pyruvate [cytosol]
   Genes: (SEED_fig_6666666_336701_peg_2372 and SEED_fig_6666666_336701_peg_3130) or (SEED_fig_6666666_336701_peg_2372 and SEED_fig_6666666_336701_peg_3130 and SEED_fig_6666666_336701_peg_3131)

117. Methanesulfonate transport via ABC system (periplasm)
   ATP [cytosol] + H2O [cytosol] + Methanesulfonate [periplasm] → ADP [cytosol] + H+ [cytosol] + Methanesulfonate [cytosol] + Phosphate [cytosol]
   Genes: SEED_fig_6666666_336701_peg_544 or SEED_fig_6666666_336701_peg_693 or SEED_fig_6666666_336701_peg_694 or SEED_fig_6666666_336701_peg_868 or (SEED_fig_6666666_336701_peg_695 and SEED_fig_6666666_336701_peg_868) or (SEED_fig_6666666_336701_peg_2910 and SEED_fig_6666666_336701_peg_695 and SEED_fig_6666666_336701_peg_868)